One subsystem of Path2Models BMID000000141972, a genome-scale metabolic model of Halobacterium salinarum (strain ATCC 29341 / DSM 671 / R1): 1 reaction and 4 genes.
The model assigns no subsystems; reactions are grouped by the KEGG pathway of their KEGG reaction, so a group may be only a fragment of its pathway. Arrows are two-way because the pipeline did not curate directions.

1. acetaldehyde:NAD+ oxidoreductase (CoA-acetylating), EC 1.2.1.10
   H(+) + NADH(2-) + acetyl-CoA(4-) ⇌ CoA + acetaldehyde + NAD(+)  (intracellular)
   Genes: MetaCyc_GJVF_644_MONOMER or MetaCyc_GJVF_670_MONOMER or MetaCyc_GJVF_772_MONOMER or MetaCyc_GJVF_2050_MONOMER
   KEGG R00228

Subsystem: Xylene degradation